One subsystem of AGORA2 Escherichia coli KTE157, a genome-scale metabolic model of Escherichia coli KTE157, version 2.01: 3 reactions and 1 gene.

1. 3-fluorocyclohexadiene-cis,cis-1,2-diol-1-carboxylate:NAD+oxidoreductase (decarboxylating)
   3-Fluorocyclohexadiene-cis,cis-1,2-diol-1-carboxylate + NAD+ -> 3-Fluorocatechol + CO2 + NADH  (cytosol)
   Genes: WP_000347657.1

2. 4-fluorocyclohexadiene-cis,cis-1,2-diol-1-carboxylate:NAD+oxidoreductase (decarboxylating)
   4-Fluorocyclohexadiene-cis,cis-1,2-diol-1-carboxylate + NAD+ <-> 4-Fluorocatechol + CO2 + NADH  (cytosol)
   Genes: WP_000347657.1

3. 5-Fluorocyclohexadiene-cis,cis-1,2-diol-1-carboxylate:NAD+oxidoreductase (decarboxylating)
   5-Fluorocyclohexadiene-cis,cis-1,2-diol-1-carboxylate + NAD+ <-> 4-Fluorocatechol + CO2 + NADH  (cytosol)
   Genes: WP_000347657.1

Subsystem: Fluorobenzoate degradation